Peptostreptococcus_stomatis_DSM_17678 (TobyL98/RP2_gutFBA): Fructose and mannose metabolism
Organism: Peptostreptococcus stomatis DSM 17678
5 reactions and 5 genes.

1. D-Fructose 1-phosphate D-glyceraldehyde-3-phosphate-lyase, EC 4.1.2.13
   D-Fructose 1-phosphate ⇌ Dihydroxyacetone phosphate + D-Glyceraldehyde  (cytosol)
   Genes: g.2602.peg.1323

2. Fucokinase, EC 2.7.1.52
   ATP + L-fucose → H+ + ADP + L-Fucose 1-phosphate  (cytosol)
   Genes: g.2602.peg.1189

3. phosphomannomutase, EC 5.4.2.8
   D-Mannose 1-phosphate ⇌ D-Mannose 6-phosphate  (cytosol)
   Genes: g.2602.peg.113 or g.2602.peg.443

4. xylose isomerase, EC 5.3.1.5
   D-glucose ⇌ D-Fructose  (cytosol)
   Genes: g.2602.peg.745

5. hexokinase (D-fructose:ATP), EC 2.7.1.1, 2.7.1.4
   ATP + D-Fructose → H+ + ADP + D-Fructose 6-phosphate  (cytosol)